One subsystem of output (mishakula-group/BioEMMA_article), a genome-scale metabolic model of an organism or community that the file does not name: 5 reactions and 3 genes.

- Acetate + Butyryl-CoA <-> Acetyl-CoA + Butyrate in the cytosol. Butanoyl-CoA:acetate CoA-transferase (EC 2.8.3.1, 2.8.3.8), encoded by (BJKHBEAE_00295 or BJKHBEAE_01086) and BJKHBEAE_01085.
- Acetate + Acetoacetyl-CoA <-> Acetyl-CoA + Acetoacetate in the cytosol. Acetoacetyl-CoA:acetate CoA-transferase (EC 2.8.3.1, 2.8.3.8), encoded by BJKHBEAE_01085 and BJKHBEAE_01086.
- H+ + Acetyl-CoA + 3-Hydroxy-5-oxohexanoate <-> Acetate + 3-Hydroxy-5-oxohexanoyl-CoA in the cytosol. 3-hydroxy-5-oxohexanoyl-CoA:acetate CoA-transferase (EC 2.8.3.1, 2.8.3.8), encoded by (BJKHBEAE_00295 or BJKHBEAE_01086) and BJKHBEAE_01085.
- Acetate + Acyl-CoA -> H+ + Acetyl-CoA + Alkanate in the cytosol. Acyl-CoA:acetate CoA-transferase (EC 2.8.3.1, 2.8.3.8), encoded by (BJKHBEAE_00295 or BJKHBEAE_01086) and BJKHBEAE_01085.
- Acetyl-CoA + Hexanoate <-> Acetate + Hexanoyl-CoA in the cytosol. Acetyl-CoA:hexanoate-CoA transferase (EC 2.8.3.1, 2.8.3.8), encoded by (BJKHBEAE_00295 or BJKHBEAE_01086) and BJKHBEAE_01085.

Subsystem: PHLOROGLUCINOL-DEG-PWY